# 2-Oxocarboxylic acid metabolism - Chryseobacterium sp. T16E-39
KEGG pathway chry01210
Organism: Chryseobacterium sp. T16E-39 (Prokaryotes > Bacteria > Bacteroidota > Chryseobacterium)
Projected from a reference pathway through KEGG orthologs, so not all of it need apply to this organism.
Class: Pathway map

Valine/isoleucine biosynthesis, pyruvate => valine / 2-oxobutanoate => isoleucine (module M00019, complete in this genome):
(1) Pyruvate => (S)-2-Acetolactate. (S)-2-Acetolactate + CO2 <=> 2 Pyruvate (R00226, EC 2.2.1.6). Catalysed by acetolactate synthase I/II/III large subunit: ilvB (CEY12_02475); acetolactate synthase I/III small subunit: CEY12_02480.
(2) (S)-2-Acetolactate <=> 3-Hydroxy-3-methyl-2-oxobutanoic acid (R05071, EC 1.1.1.86). Catalysed by ketol-acid reductoisomerase: ilvC (CEY12_02485).
(3) 3-Hydroxy-3-methyl-2-oxobutanoic acid => (R)-2,3-Dihydroxy-3-methylbutanoate. (R)-2,3-Dihydroxy-3-methylbutanoate + NADP+ <=> 3-Hydroxy-3-methyl-2-oxobutanoic acid + NADPH + H+ (R04440, EC 1.1.1.86). Catalysed by ketol-acid reductoisomerase: ilvC.
  Alternative to steps 2-3: (S)-2-Acetolactate => (R)-2,3-Dihydroxy-3-methylbutanoate. (R)-2,3-Dihydroxy-3-methylbutanoate + NADP+ <=> (S)-2-Acetolactate + NADPH + H+ (R04439, EC 1.1.1.86). Catalysed by ketol-acid reductoisomerase: ilvC.
(4) (R)-2,3-Dihydroxy-3-methylbutanoate => 3-Methyl-2-oxobutanoic acid. (R)-2,3-Dihydroxy-3-methylbutanoate <=> 3-Methyl-2-oxobutanoic acid + H2O (R04441, EC 4.2.1.9). Catalysed by dihydroxy-acid dehydratase: ilvD (CEY12_02470).
(5) 3-Methyl-2-oxobutanoic acid <=> L-Valine. L-Valine + 2-Oxoglutarate <=> 3-Methyl-2-oxobutanoic acid + L-Glutamate (R01214, EC 2.6.1.42). Catalysed by branched-chain amino acid aminotransferase: CEY12_01995, CEY12_02465.
(6) New starting compound: 2-Oxobutanoate => (S)-2-Aceto-2-hydroxybutanoate. Pyruvate + 2-Oxobutanoate <=> (S)-2-Aceto-2-hydroxybutanoate + CO2 (R08648, EC 2.2.1.6). Catalysed by acetolactate synthase I/II/III large subunit: ilvB; acetolactate synthase I/III small subunit: CEY12_02480.
(7) (S)-2-Aceto-2-hydroxybutanoate <=> (R)-3-Hydroxy-3-methyl-2-oxopentanoate (R05069, EC 1.1.1.86). Catalysed by ketol-acid reductoisomerase: ilvC.
(8) (R)-3-Hydroxy-3-methyl-2-oxopentanoate => (R)-2,3-Dihydroxy-3-methylpentanoate. (R)-2,3-Dihydroxy-3-methylpentanoate + NADP+ <=> (R)-3-Hydroxy-3-methyl-2-oxopentanoate + NADPH + H+ (R05068, EC 1.1.1.86). Catalysed by ketol-acid reductoisomerase: ilvC.
(9) (R)-2,3-Dihydroxy-3-methylpentanoate => (S)-3-Methyl-2-oxopentanoic acid. (R)-2,3-Dihydroxy-3-methylpentanoate <=> (S)-3-Methyl-2-oxopentanoic acid + H2O (R05070, EC 4.2.1.9). Catalysed by dihydroxy-acid dehydratase: ilvD.
(10) (S)-3-Methyl-2-oxopentanoic acid <=> L-Isoleucine. L-Isoleucine + 2-Oxoglutarate <=> (S)-3-Methyl-2-oxopentanoic acid + L-Glutamate (R02199, EC 2.6.1.42). Catalysed by branched-chain amino acid aminotransferase: CEY12_01995, CEY12_02465.

Citrate cycle, first carbon oxidation, oxaloacetate => 2-oxoglutarate (module M00010, complete in this genome):
(1) Oxaloacetate + Acetyl-CoA => Citrate. Citrate + CoA <=> Acetyl-CoA + H2O + Oxaloacetate (R00351, EC 2.3.3.1, 2.3.3.5). Catalysed by citrate synthase: CEY12_16850; 2-methylcitrate synthase: CEY12_20385.
(2) Citrate => Isocitrate. Citrate <=> cis-Aconitate + H2O (R01325, EC 4.2.1.3). Catalysed by aconitate hydratase: acnA (CEY12_03810), CEY12_13070; aconitate hydratase 2 / 2-methylisocitrate dehydratase: CEY12_13065. Then: Isocitrate <=> cis-Aconitate + H2O (R01900, EC 4.2.1.3). Catalysed by aconitate hydratase: acnA, CEY12_13070; aconitate hydratase 2 / 2-methylisocitrate dehydratase: CEY12_13065. Alternatively: Citrate <=> Isocitrate (R01324, EC 4.2.1.3). Catalysed by aconitate hydratase: acnA, CEY12_13070; aconitate hydratase 2 / 2-methylisocitrate dehydratase: CEY12_13065.
(3) Isocitrate => 2-Oxoglutarate. Isocitrate + NADP+ <=> Oxalosuccinate + NADPH + H+ (R01899, EC 1.1.1.42). Catalysed by isocitrate dehydrogenase: CEY12_06690. Then: Oxalosuccinate <=> 2-Oxoglutarate + CO2 (R00268, EC 1.1.1.42). Catalysed by isocitrate dehydrogenase: CEY12_06690. Alternatively: Isocitrate + NADP+ <=> 2-Oxoglutarate + CO2 + NADPH + H+ (R00267, EC 1.1.1.42). Catalysed by isocitrate dehydrogenase: CEY12_06690.

Leucine biosynthesis, 2-oxoisovalerate => 2-oxoisocaproate (module M00432, complete in this genome):
(1) 3-Methyl-2-oxobutanoic acid + Acetyl-CoA => alpha-Isopropylmalate. alpha-Isopropylmalate + CoA <=> Acetyl-CoA + 3-Methyl-2-oxobutanoic acid + H2O (R01213, EC 2.3.3.13). Catalysed by 2-isopropylmalate synthase: CEY12_02990.
(2) alpha-Isopropylmalate => (2R,3S)-3-Isopropylmalate. alpha-Isopropylmalate <=> 2-Isopropylmaleate + H2O (R03968, EC 4.2.1.33). Catalysed by 3-isopropylmalate/(R)-2-methylmalate dehydratase large subunit: leuC (CEY12_02995); 3-isopropylmalate/(R)-2-methylmalate dehydratase small subunit: leuD (CEY12_03000). Then: (2R,3S)-3-Isopropylmalate <=> 2-Isopropylmaleate + H2O (R04001, EC 4.2.1.33). Catalysed by 3-isopropylmalate/(R)-2-methylmalate dehydratase large subunit: leuC; 3-isopropylmalate/(R)-2-methylmalate dehydratase small subunit: leuD.
(3) (2R,3S)-3-Isopropylmalate => 4-Methyl-2-oxopentanoate. (2R,3S)-3-Isopropylmalate + NAD+ <=> (2S)-2-Isopropyl-3-oxosuccinate + NADH + H+ (R04426, EC 1.1.1.85). Catalysed by 3-isopropylmalate dehydrogenase: leuB (CEY12_03005). Then: 4-Methyl-2-oxopentanoate + CO2 <=> (2S)-2-Isopropyl-3-oxosuccinate (R01652). Non-enzymatic.

Ornithine biosynthesis, glutamate => ornithine (module M00028, partly present):
(1) L-Glutamate => N-Acetyl-L-glutamate. Reaction R00259. No gene is listed for this step.
(2) N-Acetyl-L-glutamate => N-Acetyl-L-glutamate 5-phosphate. ATP + N-Acetyl-L-glutamate <=> ADP + N-Acetyl-L-glutamate 5-phosphate (R02649, EC 2.7.2.8). Catalysed by acetylglutamate kinase: argB (CEY12_00455).
(3) N-Acetyl-L-glutamate 5-phosphate => N-Acetyl-L-glutamate 5-semialdehyde. N-Acetyl-L-glutamate 5-semialdehyde + Orthophosphate + NADP+ <=> N-Acetyl-L-glutamate 5-phosphate + NADPH + H+ (R03443, EC 1.2.1.38). Catalysed by N-acetyl-gamma-glutamyl-phosphate reductase: CEY12_00440.
(4) N-Acetyl-L-glutamate 5-semialdehyde => N-Acetylornithine. N-Acetylornithine + 2-Oxoglutarate <=> N-Acetyl-L-glutamate 5-semialdehyde + L-Glutamate (R02283, EC 2.6.1.11). Catalysed by acetylornithine/N-succinyldiaminopimelate aminotransferase: CEY12_00445, CEY12_10165.
(5) N-Acetylornithine => L-Ornithine. N-Acetylornithine + H2O <=> Acetate + L-Ornithine (R00669, EC 3.5.1.16). Catalysed by acetylornithine deacetylase: CEY12_00460.

Isoleucine biosynthesis, pyruvate => 2-oxobutanoate (module M00535, partly present):
(1) Pyruvate => (R)-2-Methylmalate. Reaction R07399. No gene is listed for this step.
(2) (R)-2-Methylmalate => 2-Methylmaleate. (R)-2-Methylmalate <=> 2-Methylmaleate + H2O (R03896, EC 4.2.1.35). Catalysed by 3-isopropylmalate/(R)-2-methylmalate dehydratase large subunit: leuC; 3-isopropylmalate/(R)-2-methylmalate dehydratase small subunit: leuD.
(3) 2-Methylmaleate => D-erythro-3-Methylmalate. 2-Methylmaleate + H2O <=> D-erythro-3-Methylmalate (R03898, EC 4.2.1.35). Catalysed by 3-isopropylmalate/(R)-2-methylmalate dehydratase large subunit: leuC; 3-isopropylmalate/(R)-2-methylmalate dehydratase small subunit: leuD.
(4) D-erythro-3-Methylmalate => 2-Oxobutanoate. 2-Oxobutanoate + CO2 + NADH + H+ <=> D-erythro-3-Methylmalate + NAD+ (R00994, EC 1.1.1.85). Catalysed by 3-isopropylmalate dehydrogenase: leuB.

Further reactions:
  L-Aspartate => 4-Phospho-L-aspartate. ATP + L-Aspartate <=> ADP + 4-Phospho-L-aspartate (R00480, EC 2.7.2.4). Catalysed by aspartate kinase: CEY12_08630.
  4-Phospho-L-aspartate => L-Aspartate 4-semialdehyde. L-Aspartate 4-semialdehyde + Orthophosphate + NADP+ <=> 4-Phospho-L-aspartate + NADPH + H+ (R02291, EC 1.2.1.11). Catalysed by aspartate-semialdehyde dehydrogenase: CEY12_15895.
  Links 2-Oxoglutarate + L-Phenylalanine and L-Glutamate + Phenylpyruvate. L-Phenylalanine + 2-Oxoglutarate <=> Phenylpyruvate + L-Glutamate (R00694, EC 2.6.1.1). Catalysed by aspartate aminotransferase: CEY12_02095, CEY12_04675, CEY12_10485.
  Links 2-Oxoglutarate + L-Tyrosine and L-Glutamate + 3-(4-Hydroxyphenyl)pyruvate. L-Tyrosine + 2-Oxoglutarate <=> 3-(4-Hydroxyphenyl)pyruvate + L-Glutamate (R00734, EC 2.6.1.1). Catalysed by aspartate aminotransferase: CEY12_02095, CEY12_04675, CEY12_10485.
  2-Oxoglutarate => Succinyl-CoA. 2-Oxoglutarate + CoA + NAD+ <=> Succinyl-CoA + CO2 + NADH + H+ (R08549, EC 1.2.1.105). Catalysed by 2-oxoglutarate dehydrogenase E1 component: CEY12_05130; dihydrolipoyl dehydrogenase: lpdA (CEY12_00225), lpdA (CEY12_05370), lpdA (CEY12_07210); 2-oxoglutarate dehydrogenase E2 component (dihydrolipoamide succinyltransferase): CEY12_05045, CEY12_05125.
  2-Oxoadipate => Glutaryl-CoA. 2-Oxoadipate + CoA + NAD+ <=> Glutaryl-CoA + CO2 + NADH + H+ (R01933, EC 1.2.1.-). Catalysed by dihydrolipoyl dehydrogenase: lpdA; 2-oxoglutarate dehydrogenase E2 component (dihydrolipoamide succinyltransferase): CEY12_05045, CEY12_05125.
  Pyruvate => Acetyl-CoA. Pyruvate + CoA + NAD+ <=> Acetyl-CoA + CO2 + NADH + H+ (R00209, EC 1.2.1.104). Catalysed by pyruvate dehydrogenase E1 component subunit alpha: pdhA (CEY12_02365); pyruvate dehydrogenase E1 component subunit beta: CEY12_10185; dihydrolipoyl dehydrogenase: lpdA; pyruvate dehydrogenase E2 component (dihydrolipoyllysine-residue acetyltransferase): CEY12_02370.
  3-Methyl-2-oxobutanoic acid => 2-Methylpropanoyl-CoA. 3-Methyl-2-oxobutanoic acid + CoA + NAD+ <=> 2-Methylpropanoyl-CoA + CO2 + NADH + H+ (R01210, EC 1.2.1.25). Catalysed by dihydrolipoyl dehydrogenase: lpdA; 2-oxoisovalerate dehydrogenase E1 component: CEY12_21270.
  2-Oxobutanoate <=> (S)-2-Aminobutanoate. (S)-2-Aminobutanoate + 2-Oxoglutarate <=> 2-Oxobutanoate + L-Glutamate (R10991, EC 2.6.1.42). Catalysed by branched-chain amino acid aminotransferase: CEY12_01995, CEY12_02465.
  (S)-3-Methyl-2-oxopentanoic acid => (S)-2-Methylbutanoyl-CoA. (S)-3-Methyl-2-oxopentanoic acid + CoA + NAD+ <=> (S)-2-Methylbutanoyl-CoA + CO2 + NADH + H+ (R03171, EC 1.2.1.25). Catalysed by dihydrolipoyl dehydrogenase: lpdA; 2-oxoisovalerate dehydrogenase E1 component: CEY12_21270.
  Oxaloacetate <=> L-Aspartate. L-Aspartate + 2-Oxoglutarate <=> Oxaloacetate + L-Glutamate (R00355, EC 2.6.1.1). Catalysed by aspartate aminotransferase: CEY12_02095, CEY12_04675, CEY12_10485.
  alpha-Isopropylmalate => (2R,3S)-3-Isopropylmalate. (2R,3S)-3-Isopropylmalate <=> alpha-Isopropylmalate (R10170, EC 4.2.1.33). Catalysed by 3-isopropylmalate/(R)-2-methylmalate dehydratase large subunit: leuC; 3-isopropylmalate/(R)-2-methylmalate dehydratase small subunit: leuD.
  (2R,3S)-3-Isopropylmalate => 4-Methyl-2-oxopentanoate. (2R,3S)-3-Isopropylmalate + NAD+ <=> 4-Methyl-2-oxopentanoate + CO2 + NADH + H+ (R10052, EC 1.1.1.85). Catalysed by 3-isopropylmalate dehydrogenase: leuB.
  4-Methyl-2-oxopentanoate <=> L-Leucine. L-Leucine + 2-Oxoglutarate <=> 4-Methyl-2-oxopentanoate + L-Glutamate (R01090, EC 2.6.1.42). Catalysed by branched-chain amino acid aminotransferase: CEY12_01995, CEY12_02465.
  4-Methyl-2-oxopentanoate => 3-Methylbutanoyl-CoA. 4-Methyl-2-oxopentanoate + CoA + NAD+ <=> 3-Methylbutanoyl-CoA + CO2 + NADH + H+ (R01651, EC 1.2.1.25). Catalysed by dihydrolipoyl dehydrogenase: lpdA; 2-oxoisovalerate dehydrogenase E1 component: CEY12_21270.
  2-(2'-Methylthio)ethylmalic acid <=> 3-(2'-Methylthio)ethylmalic acid (R08620, EC 4.2.1.170). Catalysed by 3-isopropylmalate/(R)-2-methylmalate dehydratase large subunit: leuC.
  Links 2-Oxo-5-methylthiopentanoic acid and Homomethionine. 2-Oxo-5-methylthiopentanoic acid + L-Amino acid <=> Homomethionine + 2-Oxo acid (R08622, EC 2.6.1.-). Catalysed by branched-chain amino acid aminotransferase: CEY12_01995, CEY12_02465.
  2-(3'-Methylthio)propylmalic acid <=> 3-(3'-Methylthio)propylmalic acid (R08624, EC 4.2.1.170). Catalysed by 3-isopropylmalate/(R)-2-methylmalate dehydratase large subunit: leuC.
  Links 2-Oxo-6-methylthiohexanoic acid and Dihomomethionine. 2-Oxo-6-methylthiohexanoic acid + L-Amino acid <=> Dihomomethionine + 2-Oxo acid (R08626, EC 2.6.1.-). Catalysed by branched-chain amino acid aminotransferase: CEY12_01995, CEY12_02465.
  2-(4'-Methylthio)butylmalic acid <=> 3-(4'-Methylthio)butylmalic acid (R08628, EC 4.2.1.170). Catalysed by 3-isopropylmalate/(R)-2-methylmalate dehydratase large subunit: leuC.
  2-(5'-Methylthio)pentylmalic acid <=> 3-(5'-Methylthio)pentylmalic acid (R08634, EC 4.2.1.170). Catalysed by 3-isopropylmalate/(R)-2-methylmalate dehydratase large subunit: leuC.
  2-(6'-Methylthio)hexylmalic acid <=> 3-(6'-Methylthio)hexylmalic acid (R08641, EC 4.2.1.170). Catalysed by 3-isopropylmalate/(R)-2-methylmalate dehydratase large subunit: leuC.
  2-(7'-Methylthio)heptylmalic acid <=> 3-(7'-Methylthio)heptylmalic acid (R08645, EC 4.2.1.170). Catalysed by 3-isopropylmalate/(R)-2-methylmalate dehydratase large subunit: leuC.

Modules complete in this genome:
  Valine/isoleucine biosynthesis, pyruvate => valine / 2-oxobutanoate => isoleucine (M00019)
  Citrate cycle, first carbon oxidation, oxaloacetate => 2-oxoglutarate (M00010)
  Citrate cycle, second carbon oxidation, 2-oxoglutarate => oxaloacetate (M00011)
  Leucine biosynthesis, 2-oxoisovalerate => 2-oxoisocaproate (M00432)
  Pyruvate oxidation, pyruvate => acetyl-CoA (M00307)
